909952.3 (emmamglass/PATHGENN): Glutathione metabolism
Organism: Cutibacterium acnes 266
8 reactions and 7 genes.
The model file names no subsystems; reactions are grouped by the subsystem or pathway that their identifiers have in BiGG, VMH, KEGG or MetaCyc, so a group may be only a fragment of its pathway.
Identifiers like pak:HMPREF0675_4792 are KEGG genes, often of other species, which seem to stand in for this genome's matching genes.

1. Isocitrate Dehydrogenase (Nadp+) (rxn33806_c), EC 1.1.1.42
   NADP + Isocitrate => NADPH + CO2 + 2-Oxoglutarate  (cytosol)
   Genes: pak:HMPREF0675_4792

2. (5-Glutamyl)-peptide:amino-acid 5-glutamyltransferase (rxn11997_c), EC 2.3.2.2
   R-S-Glutathione + H2O <=> R-S-Cysteinylglycine + L-Glutamate  (cytosol)
   Genes: hpaz:K756_11830

3. Glutathione Gamma-Glutamylaminopeptidase (rxn33431_c), EC 2.3.2.2, 3.4.19.13
   H2O + GSH <=> L-Glutamate + Cys-Gly  (cytosol)
   Genes: hpaz:K756_11830

4. L-cysteinylglycine dipeptidase (rxn32991_c), EC 3.4.11.1, 3.4.11.2, 3.4.11.23
   Cys-Gly + H2O <=> L-Cysteine + Glycine  (cytosol)
   Genes: pav:TIA2EST22_03510 or pak:HMPREF0675_5043 or pac:PPA1627

5. Cytosol Aminopeptidase (rxn31689_c), EC 3.4.11.1, 3.4.11.2, 3.4.11.23
   R-S-Cysteinylglycine + H2O <=> R-S-Alanine + Glycine  (cytosol)
   Genes: pav:TIA2EST22_03510 or pak:HMPREF0675_5043 or pac:PPA1627

6. Glutathione:L-Amino-Acid 5-Glutamyltransferase (rxn05952_c), EC 2.3.2.2
   L-Amino acid + GSH <=> (5-L-Glutamyl)-L-amino acid + Cys-Gly  (cytosol)
   Genes: hpaz:K756_11830

7. Glutathione Reductase (Nadph) (rxn32133_c), EC 1.6.4.2, 1.8.1.7
   Oxidized glutathione + NADPH + H+ <=> NADP + 2 GSH  (cytosol)
   Genes: llm:llmg_2331

8. S-adenosylmethioninamine:cadaverine 3-aminopropyltransferase (rxn12049_c), EC 2.5.1.16
   Cadaverine + S-Adenosylmethioninamine <=> Aminopropylcadaverine + H+ + 5-Methylthioadenosine  (cytosol)
   Genes: pig:EGT29_20385

Genes: pav:TIA2EST22_03510, pak:HMPREF0675_5043, pac:PPA1627, pak:HMPREF0675_4792, hpaz:K756_11830, llm:llmg_2331, pig:EGT29_20385